One subsystem of KBase model GCF_000010505.1, a genome-scale metabolic model of Porphyromonas gingivalis ATCC 33277: 7 reactions and 6 genes.
The model file names no subsystems; reactions are grouped by the subsystem or pathway that their identifiers have in BiGG, VMH, KEGG or MetaCyc, so a group may be only a fragment of its pathway.

1. Cob(1)alamin transport via ABC system, EC 3.6.3.33
   H2O [cytosol] + ATP [cytosol] + Cbl [extracellular space] → ADP [cytosol] + Phosphate [cytosol] + H+ [cytosol] + Cbl [cytosol]
   Genes: PGN_RS03370 and PGN_RS03265 and PGN_RS03375 and PGN_RS03250

2. nonpolar-amino-acid-transporting ATPase, EC 3.6.3.22
   H2O [cytosol] + ATP [cytosol] + L-Leucine [extracellular space] → ADP [cytosol] + Phosphate [cytosol] + H+ [cytosol] + L-Leucine [cytosol]
   Genes: PGN_RS06345

3. formate transport in via proton symport
   Formate [extracellular space] + H+ [extracellular space] ⇌ Formate [cytosol] + H+ [cytosol]
   Genes: PGN_RS01505

4. nonpolar-amino-acid-transporting ATPase, EC 3.6.3.22
   H2O [cytosol] + ATP [cytosol] + L-Isoleucine [extracellular space] → ADP [cytosol] + Phosphate [cytosol] + H+ [cytosol] + L-Isoleucine [cytosol]
   Genes: PGN_RS06345

5. nonpolar-amino-acid-transporting ATPase, EC 3.6.3.22
   H2O [cytosol] + ATP [cytosol] + L-Valine [extracellular space] → ADP [cytosol] + Phosphate [cytosol] + H+ [cytosol] + L-Valine [cytosol]
   Genes: PGN_RS06345

6. manganese transport in via proton symport, EC 2.A.55.-.-
   Mn2+ [extracellular space] + H+ [extracellular space] → Mn2+ [cytosol] + H+ [cytosol]

7. D-glucose transport via PEP:Pyr PTS
   D-Glucose [extracellular space] + Phosphoenolpyruvate [cytosol] → Pyruvate [cytosol] + D-glucose-6-phosphate [cytosol]

Genes: PGN_RS03370, PGN_RS03265, PGN_RS03375, PGN_RS03250, PGN_RS06345, PGN_RS01505

Subsystem: Transport, Inner Membrane